Path2Models BMID000000141592: Nicotinate and nicotinamide metabolism
Organism: Ramlibacter tataouinensis (strain ATCC BAA-407 / DSM 14655 / LMG 21543 / TTB310)
22 reactions and 29 genes.
The model assigns no subsystems; reactions are grouped by the KEGG pathway of their KEGG reaction, so a group may be only a fragment of its pathway. Arrows are two-way because the pipeline did not curate directions.

- fumarate(2-) <=> maleate(2-) in the intracellular. Maleate cis-trans-isomerase (EC 5.2.1.1), encoded by Rta_32550 or MetaCyc_GHCU_3341_MONOMER.
- H(+) + hydrogen peroxide + Iminoaspartate <=> dioxygen + L-aspartate(1-) in the intracellular. L-aspartate:oxygen oxidoreductase (EC 1.4.3.16), encoded by Rta_30670 or MetaCyc_GHCU_3150_MONOMER.
- H(+) + H(+) + Iminoaspartate + NADPH <=> L-aspartate(1-) + NADP(+) in the intracellular. L-aspartate:NADP+ oxidoreductase (deaminating) (EC 1.4.1.21), encoded by Rta_30670.
- H(+) + H(+) + NADH(2-) + Iminoaspartate <=> L-aspartate(1-) + NAD(+) in the intracellular. L-aspartate:NAD+ oxidoreductase (deaminating) (EC 1.4.1.21), encoded by Rta_30670.
- H2O + ATP + deamido-NAD(2-) + L-glutamine zwitterion <=> H(+) + diphosphate(3-) + AMP + NAD(+) + L-glutamate in the intracellular. Deamido-NAD+:L-glutamine amido-ligase (AMP-forming) (EC 6.3.1.5, 6.3.5.1), encoded by Rta_23030 or MetaCyc_GHCU_2369_MONOMER.
- H(+) + ATP + beta-nicotinamide D-ribonucleotide <=> diphosphate(3-) + NAD(+) in the intracellular. ATP:nicotinamide-nucleotide adenylyltransferase (EC 2.7.7.1, 2.7.7.18), encoded by Rta_21170 or Rta_15950 or MetaCyc_GHCU_1645_MONOMER.
- H(+) + NADP(+) + ADP <=> ATP + NAD(+) in the intracellular. ATP:NAD+ 2'-phosphotransferase (EC 2.7.1.23), encoded by Rta_33190 or Rta_02100 or Rta_02110 or Rta_02120 or MetaCyc_GHCU_3409_MONOMER.
- NADPH + NAD(+) <=> NADH(2-) + NADP(+) in the intracellular. NADPH:NAD+ oxidoreductase (EC 1.6.1.1, 1.6.1.2), encoded by Rta_02100 or Rta_02110 or Rta_02120 or Rta_33190 or MetaCyc_GHCU_215_MONOMER or MetaCyc_GHCU_216_MONOMER or MetaCyc_GHCU_217_MONOMER.
- H2O + NADP(+) <=> NAD(+) + phosphate in the intracellular. NADP+ 2'-phosphohydrolase (EC 3.1.3.-), no gene assigned.
- H(+) + diphosphate(3-) + AMP + NAD(+) <=> NH4(+) + ATP + deamido-NAD(2-) in the intracellular. deamido-NAD+:ammonia ligase (AMP-forming) (EC 6.3.1.5, 6.3.5.1), encoded by Rta_23030 or MetaCyc_GHCU_2369_MONOMER.
- H(+) + nicotinate beta-D-ribonucleotide + ATP <=> diphosphate(3-) + deamido-NAD(2-) in the intracellular. ATP:nicotinamide-nucleotide adenylyltransferase (EC 2.7.7.1, 2.7.7.18), encoded by Rta_21170 or Rta_15950 or MetaCyc_GHCU_2177_MONOMER.
- 2 H(+) + 5-phosphoribosyl diphosphate + quinolinate(2-) <=> diphosphate(3-) + CO(2) + nicotinate beta-D-ribonucleotide in the intracellular. Nicotinate-nucleotide:pyrophosphate phosphoribosyltransferase (carboxylating) (EC 2.4.2.19), encoded by Rta_30700 or MetaCyc_GHCU_1645_MONOMER or MetaCyc_GHCU_3153_MONOMER.
- nicotinate beta-D-ribonucleotide + H2O <=> beta-D-ribosylnicotinate + phosphate in the intracellular. Nicotinate D-ribonucleotide phosphohydrolase (EC 3.1.3.5), encoded by Rta_24430 or Rta_35070.
- H(+) + nicotinate + 5-phosphoribosyl diphosphate <=> diphosphate(3-) + nicotinate beta-D-ribonucleotide in the intracellular. Nicotinate D-ribonucleotide:diphosphate phosphoribosyltransferase (EC 2.4.2.11), encoded by Rta_27190 or MetaCyc_GHCU_2792_MONOMER.
- H2O + beta-nicotinamide D-ribonucleotide <=> NH4(+) + nicotinate beta-D-ribonucleotide in the intracellular. Nicotinamide-D-ribonucleotide amidohydrolase (EC 3.5.1.42), no gene assigned.
- H2O + nicotinamide <=> NH4(+) + nicotinate in the intracellular. Nicotinamide amidohydrolase (EC 3.5.1.19), encoded by MetaCyc_GHCU_1793_MONOMER or MetaCyc_GHCU_3009_MONOMER or MetaCyc_GHCU_3545_MONOMER.
- H2O + NAD(+) <=> H(+) + nicotinamide + ADP-D-ribose in the intracellular. NAD nucleosidase, mitochondrial (EC 3.2.2.5, 3.2.2.6, 3.5.1.-), no gene assigned.
- H2O + beta-nicotinamide D-ribonucleotide <=> H(+) + nicotinamide + D-ribose 5-phosphate in the intracellular. Nicotinamide D-ribonucleotide phosphoribohydrolase (EC 3.2.2.14), no gene assigned.
- H2O + NAD(+) <=> 2 H(+) + AMP + beta-nicotinamide D-ribonucleotide in the intracellular. NAD+ phosphohydrolase (EC 3.6.1.22, 3.6.1.9, 6.5.1.2), no gene assigned.
- H2O + beta-nicotinamide D-ribonucleotide <=> beta-nicotinamide D-riboside + phosphate in the intracellular. Nicotinamide ribonucleotide phosphohydrolase (EC 3.1.3.5), encoded by Rta_24430 or Rta_35070.
- H(+) + beta-nicotinamide D-ribonucleotide + ADP <=> beta-nicotinamide D-riboside + ATP in the intracellular. ATP:N-ribosylnicotinamide 5'-phosphotransferase (EC 2.7.1.22), no gene assigned.
- Iminoaspartate + glycerone phosphate <=> 2 H2O + quinolinate(2-) + phosphate in the intracellular. glycerone phosphate:iminosuccinate alkyltransferase (cyclizing) (EC 2.5.1.72), encoded by Rta_30690 or MetaCyc_GHCU_3152_MONOMER.